# Butanoate metabolism - Pseudomonas syringae pv. syringae B728a
KEGG pathway psb00650
Organism: Pseudomonas syringae pv. syringae B728a (Prokaryotes > Bacteria > other Gammaproteobacteria > Pseudomonas)
Derived from the reference map by orthology, which does not show that the pathway is active here.
Class: Metabolism > Carbohydrate metabolism

[GABA (gamma-Aminobutyrate) shunt (module M00027, partly present)]
1. L-Glutamate => 4-Aminobutanoate. Reaction R00261. No gene is listed for this step.
2. 4-Aminobutanoate <=> Succinate semialdehyde. 4-Aminobutanoate + 2-Oxoglutarate <=> Succinate semialdehyde + L-Glutamate (R01648, EC 2.6.1.19). Catalysed by 4-aminobutyrate aminotransferase / (S)-3-amino-2-methylpropionate transaminase / 5-aminovalerate transaminase: Psyr_0146; 5-aminovalerate/4-aminobutyrate aminotransferase: Psyr_0090.
3. Succinate semialdehyde => Succinate. Succinate semialdehyde + NAD+ + H2O <=> Succinate + NADH + H+ (R00713, EC 1.2.1.16, 1.2.1.24). Catalysed by succinate-semialdehyde dehydrogenase / glutarate-semialdehyde dehydrogenase: gabD (Psyr_0091), Psyr_0149, Psyr_2413; succinate-semialdehyde dehydrogenase: Psyr_2394. Alternatively: Succinate semialdehyde + NADP+ + H2O <=> Succinate + NADPH + H+ (R00714, EC 1.2.1.16, 1.2.1.79). Catalysed by succinate-semialdehyde dehydrogenase / glutarate-semialdehyde dehydrogenase: gabD, Psyr_0149, Psyr_2413; succinate-semialdehyde dehydrogenase: Psyr_2394.

[Further reactions]
  Acetyl-CoA <=> Acetoacetyl-CoA. 2 Acetyl-CoA <=> CoA + Acetoacetyl-CoA (R00238, EC 2.3.1.9). Catalysed by acetyl-CoA C-acetyltransferase: Psyr_0645, Psyr_0824, Psyr_2725, Psyr_3031.
  (S)-3-Hydroxy-3-methylglutaryl-CoA => Acetoacetate + Acetyl-CoA. (S)-3-Hydroxy-3-methylglutaryl-CoA <=> Acetyl-CoA + Acetoacetate (R01360, EC 4.1.3.4). Catalysed by hydroxymethylglutaryl-CoA lyase: Psyr_2471.
  Acetoacetate <=> Acetoacetyl-CoA. Succinyl-CoA + Acetoacetate <=> Succinate + Acetoacetyl-CoA (R00410, EC 2.8.3.5). Catalysed by 3-oxoacid CoA-transferase subunit A: Psyr_3237; 3-oxoacid CoA-transferase subunit B: Psyr_3238.
  Succinate <=> Fumarate. Quinone + Succinate <=> Hydroquinone + Fumarate (R02164, EC 1.3.5.1). Catalysed by succinate dehydrogenase flavoprotein subunit: Psyr_2007; succinate dehydrogenase iron-sulfur subunit: Psyr_2008; succinate dehydrogenase cytochrome b subunit: Psyr_2005; succinate dehydrogenase membrane anchor subunit: Psyr_2006.
  (R)-Malate <=> Pyruvate. (R)-Malate + NAD+ <=> Pyruvate + CO2 + NADH + H+ (R00215, EC 1.1.1.83). Catalysed by tartrate dehydrogenase/decarboxylase / D-malate dehydrogenase: Psyr_2396.
  Pyruvate => (S)-2-Acetolactate. (S)-2-Acetolactate + CO2 <=> 2 Pyruvate (R00226, EC 2.2.1.6). Catalysed by acetolactate synthase I/II/III large subunit: Psyr_0846; acetolactate synthase I/III small subunit: Psyr_0847.
  Diacetyl => (S)-Acetoin. Diacetyl + NADH + H+ <=> (S)-Acetoin + NAD+ (R09078, EC 1.1.1.304). Catalysed by meso-butanediol dehydrogenase / (S,S)-butanediol dehydrogenase / diacetyl reductase: Psyr_0904.
  (S)-Acetoin <=> (S,S)-Butane-2,3-diol. (S,S)-Butane-2,3-diol + NAD+ <=> (S)-Acetoin + NADH + H+ (R03707, EC 1.1.1.76). Catalysed by meso-butanediol dehydrogenase / (S,S)-butanediol dehydrogenase / diacetyl reductase: Psyr_0904.
  Crotonoyl-CoA <=> (S)-3-Hydroxybutanoyl-CoA. (S)-3-Hydroxybutanoyl-CoA <=> Crotonoyl-CoA + H2O (R03026, EC 4.2.1.17). Catalysed by enoyl-CoA hydratase: Psyr_3030; 3-hydroxyacyl-CoA dehydrogenase / enoyl-CoA hydratase / 3-hydroxybutyryl-CoA epimerase / enoyl-CoA isomerase: Psyr_3290.
  (S)-3-Hydroxybutanoyl-CoA <=> Acetoacetyl-CoA. (S)-3-Hydroxybutanoyl-CoA + NAD+ <=> Acetoacetyl-CoA + NADH + H+ (R01975, EC 1.1.1.35). Catalysed by 3-hydroxyacyl-CoA dehydrogenase / enoyl-CoA hydratase / 3-hydroxybutyryl-CoA epimerase / enoyl-CoA isomerase: Psyr_3290.
  (S)-3-Hydroxybutanoyl-CoA <=> (R)-3-Hydroxybutanoyl-CoA (R03276, EC 5.1.2.3). Catalysed by 3-hydroxyacyl-CoA dehydrogenase / enoyl-CoA hydratase / 3-hydroxybutyryl-CoA epimerase / enoyl-CoA isomerase: Psyr_3290.
  (R)-3-Hydroxybutanoyl-CoA <=> Crotonoyl-CoA. (R)-3-Hydroxybutanoyl-CoA <=> Crotonoyl-CoA + H2O (R03027, EC 4.2.1.55). Catalysed by 3-hydroxybutyryl-CoA dehydratase: Psyr_3838.
  2-Hydroxyglutarate <=> 2-Hydroxyglutaryl-CoA. Acetyl-CoA + 2-Hydroxyglutarate <=> Acetate + 2-Hydroxyglutaryl-CoA (R04000, EC 2.8.3.12). Catalysed by glutaconate CoA-transferase, subunit A: Psyr_4013; glutaconate CoA-transferase, subunit B: Psyr_4012.
  Succinyl-CoA <=> Succinate. Succinyl-CoA + Acetate <=> Acetyl-CoA + Succinate (R10343, EC 2.8.3.18). Catalysed by succinyl-CoA:acetate CoA-transferase: Psyr_5019.
  meso-2,3-Butanediol <=> (R)-Acetoin. meso-2,3-Butanediol + NAD+ <=> (R)-Acetoin + NADH + H+ (R10505, EC 1.1.1.-). Catalysed by meso-butanediol dehydrogenase / (S,S)-butanediol dehydrogenase / diacetyl reductase: Psyr_0904.
